11172 (SBRG/Pseudomonas_putida_GEMs): Transport, Outer Membrane Porin
Organism: an organism or community that the file does not name
157 reactions and 23 genes.
The model file names no subsystems; reactions are grouped by the subsystem or pathway that their identifiers have in BiGG, VMH, KEGG or MetaCyc, so a group may be only a fragment of its pathway.

1. meso 2 6 Diaminoheptanedioate transport via diffusion extracellular to periplasm
   Meso-2,6-Diaminoheptanedioate [extracellular space] <-> Meso-2,6-Diaminoheptanedioate [compartment p]

2. 4 aminobutyrate transport via diffusion extracellular to periplasm
   4-Aminobutanoate [extracellular space] <-> 4-Aminobutanoate [compartment p]

3. acetoacetate transport via diffusion extracellular to periplasm
   Acetoacetate [extracellular space] <-> Acetoacetate [compartment p]

4. acetaldehyde transport via diffusion extracellular to periplasm
   Acetaldehyde [extracellular space] <-> Acetaldehyde [compartment p]

5. cis aconitate transport external
   Cis-Aconitate [extracellular space] <-> Cis-Aconitate [compartment p]
   Genes: PP_1419 or PP_2058

6. O Acetyl L serine transport via diffusion extracellular to periplasm
   O-Acetyl-L-serine [extracellular space] <-> O-Acetyl-L-serine [compartment p]

7. Acetate transport via diffusion extracellular to periplasm
   Acetate [extracellular space] <-> Acetate [compartment p]

8. adenine transport via diffusion extracellular to periplasm
   Adenine [extracellular space] <-> Adenine [compartment p]

9. agmatine transport via diffusion extracellular to periplasm
   Agmatine [extracellular space] <-> Agmatine [compartment p]

10. alpha ketoglutarate transport via diffusion extracellular to periplasm
   2-Oxoglutarate [extracellular space] <-> 2-Oxoglutarate [compartment p]

11. D alanyl D alanine DalaDala transport via diffusion extracellular to periplasm
   D-Alanyl-D-alanine [extracellular space] <-> D-Alanyl-D-alanine [compartment p]
   Genes: PP_0883

12. L alanine transport via diffusion extracellular to periplasm
   L-Alanine [extracellular space] <-> L-Alanine [compartment p]

13. allantoin transport via diffusion extracellular to periplasm
   Allantoin [extracellular space] <-> Allantoin [compartment p]

14. L arginine transport via diffusion extracellular to periplasm
   L-Arginine [extracellular space] <-> L-Arginine [compartment p]
   Genes: PP_1206

15. L asparagine transport via diffusion extracellular to periplasm
   L-Asparagine [extracellular space] <-> L-Asparagine [compartment p]

16. arsenite transport via diffusion extracellular to periplasm
   Arsenite [extracellular space] <-> Arsenite [compartment p]

17. L aspartate transport via diffusion extracellular to periplasm
   L-Aspartate [extracellular space] <-> L-Aspartate [compartment p]

18. beta alanine transport via diffusion extracellular to periplasm
   Beta-Alanine [extracellular space] <-> Beta-Alanine [compartment p]

19. Biotin transport via diffusion extracellular to periplasm
   Biotin [extracellular space] <-> Biotin [compartment p]

20. butanesulfonate transport via diffusion extracellular to periplasm
   Butanesulfonate [extracellular space] <-> Butanesulfonate [compartment p]
   Genes: PP_0234

21. calcium Ca2 transport via diffusion extracellular to periplasm, EC 3.6.3.8
   Calcium [extracellular space] <-> Calcium [compartment p]

22. cadmium Cd2 transport via diffusion extracellular to periplasm
   Cadmium [extracellular space] <-> Cadmium [compartment p]

23. L Cysteinylglycine transport via diffusion extracellular to periplasm
   Cys Gly [extracellular space] <-> Cys Gly [compartment p]
   Genes: PP_0883

24. choline transport via diffusion extracellular to periplasm
   Choline [extracellular space] <-> Choline [compartment p]

25. citrate transport via diffusion extracellular to periplasm
   Citrate [extracellular space] <-> Citrate [compartment p]
   Genes: PP_1419 or PP_2058

26. chloride Cl 1 transport via diffusion extracellular to periplasm
   Chloride [extracellular space] <-> Chloride [compartment p]

27. Chloramphenicol transport via diffusion extracellular to periplasm
   Chloramphenicol [extracellular space] <-> Chloramphenicol [compartment p]

28. CO2 transport via diffusion extracellular to periplasm
   CO2 [extracellular space] <-> CO2 [compartment p]
   Genes: PP_s0001

29. cobalt Co2 transport via diffusion extracellular to periplasm
   Co2+ [extracellular space] <-> Co2+ [compartment p]

30. L carnitine transport via diffusion extracellular to periplasm
   L-Carnitine [extracellular space] <-> L-Carnitine [compartment p]

31. cytosine transport via diffusion extracellular to periplasm
   Cytosine [extracellular space] <-> Cytosine [compartment p]

32. copper Cu2 transport via diffusion extracellular to periplasm
   Copper [extracellular space] <-> Copper [compartment p]

33. copper Cu1 transport via diffusion extracellular to periplasm
   Cu+ [extracellular space] <-> Cu+ [compartment p]

34. Cyanide transport via diffusion extracellular to periplasm
   Hydrogen cyanide [extracellular space] <-> Hydrogen cyanide [compartment p]

35. D cysteine transport via diffusion extracellular to periplasm
   D-Cysteine [extracellular space] <-> D-Cysteine [compartment p]

36. L cysteine transport via diffusion extracellular to periplasm
   L-Cysteine [extracellular space] <-> L-Cysteine [compartment p]

37. D Alanine transport via diffusion extracellular to periplasm
   D-Alanine [extracellular space] <-> D-Alanine [compartment p]

38. 1 5 Diaminopentane transport via diffusion extracellular to periplasm
   1,5-Diaminopentane [extracellular space] <-> 1,5-Diaminopentane [compartment p]

39. Decanoate transport via diffusion extracellular to periplasm
   Decanoate (n-C10:0) [extracellular space] -> Decanoate (n-C10:0) [compartment p]
   Genes: PP_1689

40. dopamine transport via diffusion extracellular to periplasm
   Dopamine [extracellular space] <-> Dopamine [compartment p]

41. D serine transport via diffusion extracellular to periplasm
   D-Serine [extracellular space] -> D-Serine [compartment p] Closed in the default model.

42. D lactate transport via diffusion extracellular to periplasm
   D-Lactate [extracellular space] <-> D-Lactate [compartment p]

43. ethanolamine transport via diffusion extracellular
   Ethanolamine [extracellular space] <-> Ethanolamine [compartment p]

44. ethanesulfonate transport via diffusion extracellular to periplasm
   Ethanesulfonate [extracellular space] <-> Ethanesulfonate [compartment p]
   Genes: PP_0234

45. ethanol transport via diffusion extracellular to periplasm
   Ethanol [extracellular space] <-> Ethanol [compartment p]

46. formaldehyde transport via diffusion extracellular to periplasm
   Formaldehyde [extracellular space] <-> Formaldehyde [compartment p]

47. iron II transport via diffusion extracellular to periplasm
   Fe2+ [extracellular space] <-> Fe2+ [compartment p]

48. formate transport via diffusion extracellular to periplasm
   Formate [extracellular space] <-> Formate [compartment p]

49. D fructose transport via diffusion extracellular to periplasm
   D-Fructose [extracellular space] <-> D-Fructose [compartment p]
   Genes: PP_1019 or PP_1445

50. Fumarate transport via diffusion extracellular to periplasm
   Fumarate [extracellular space] <-> Fumarate [compartment p]

51. D galactarte transport via diffusion extracellular to periplasm
   D-Galactarate [extracellular space] <-> D-Galactarate [compartment p]

52. D galacturonate transport via diffusion extracellular to periplasm
   D-Galacturonate [extracellular space] <-> D-Galacturonate [compartment p]
   Genes: PP_1173

53. D gluconate transport via diffusion extracellular to periplasm
   D-Gluconate [extracellular space] <-> D-Gluconate [compartment p]
   Genes: PP_1173

54. D glucarate transport via diffusion extracellular to periplasm
   D-Glucarate [extracellular space] <-> D-Glucarate [compartment p]

55. D glucuronat transport via diffusion extracellular to periplasm
   D-Glucuronate [extracellular space] <-> D-Glucuronate [compartment p]
   Genes: PP_1173

56. glucose transport via diffusion extracellular to periplasm
   D-Glucose [extracellular space] <-> D-Glucose [compartment p]
   Genes: PP_1019 or PP_1445

57. L glutamine transport via diffusion extracellular to periplasm
   L-Glutamine [extracellular space] <-> L-Glutamine [compartment p]
   Genes: PP_0883

58. L glutamate transport via diffusion extracellular to periplasm
   L-Glutamate [extracellular space] <-> L-Glutamate [compartment p]
   Genes: PP_0883

59. Glyceraldehyde transport via diffusion extracellular to periplasm
   D-Glyceraldehyde [extracellular space] <-> D-Glyceraldehyde [compartment p]

60. Glycine betaine transport via diffusion extracellular to periplasm
   Glycine betaine [extracellular space] <-> Glycine betaine [compartment p]

61. D glycerate transport via diffusion extracellular to periplasm
   (R)-Glycerate [extracellular space] <-> (R)-Glycerate [compartment p]

62. glycolate transport via diffusion extracellular to periplasm
   Glycolate [extracellular space] -> Glycolate [compartment p] Closed in the default model.

63. glycerol transport via diffusion extracellular to periplasm
   Glycerol [extracellular space] <-> Glycerol [compartment p]
   Genes: PP_1019 or PP_1445

64. Glycine transport via diffusion extracellular to periplasm
   Glycine [extracellular space] <-> Glycine [compartment p]
   Genes: PP_0883

65. hydrogen peroxide transport via diffusion external
   Hydrogen peroxide [extracellular space] <-> Hydrogen peroxide [compartment p]
   Genes: PP_s0001

66. H2O transport via diffusion extracellular to periplasm
   H2O [extracellular space] <-> H2O [compartment p]
   Genes: PP_s0001

67. h2s transport via diffusion extracellular to periplasm
   Hydrogen sulfide [extracellular space] <-> Hydrogen sulfide [compartment p]

68. mercury Hg2 transport via diffusion extracellular to periplasm
   Mercury charged 2 [extracellular space] <-> Mercury charged 2 [compartment p]

69. L histidine transport via diffusion extracellular to periplasm
   L-Histidine [extracellular space] <-> L-Histidine [compartment p]
   Genes: PP_0799

70. L homoserine transport via diffusion extracellular to periplasm
   L-Homoserine [extracellular space] -> L-Homoserine [compartment p] Closed in the default model.

71. Hexanoate transport via diffusion extracellular to periplasm
   Hexanoate (n-C6:0) [extracellular space] -> Hexanoate (n-C6:0) [compartment p]
   Genes: PP_1689

72. Hypoxanthine transport via diffusion extracellular to periplasm
   Hypoxanthine [extracellular space] <-> Hypoxanthine [compartment p]

73. proton transport via diffusion extracellular to periplasm
   H+ [extracellular space] <-> H+ [compartment p]

74. isocitrate transport external
   Isocitrate [extracellular space] <-> Isocitrate [compartment p]
   Genes: PP_1419 or PP_2058

75. L isoleucine transport via diffusion extracellular to periplasm
   L-Isoleucine [extracellular space] <-> L-Isoleucine [compartment p]

76. Indole transport via diffusion extracellular to periplasm
   Indole [extracellular space] <-> Indole [compartment p]

77. isethionate transport via diffusion extracellular to periplasm
   Isethionic acid [extracellular space] <-> Isethionic acid [compartment p]
   Genes: PP_0234

78. potassium transport via diffusion extracellular to periplasm
   Potassium [extracellular space] <-> Potassium [compartment p]

79. L alanyl L glutamate transport via diffusion extracellular to periplasm
   L-alanine-L-glutamate [extracellular space] <-> L-alanine-L-glutamate [compartment p]
   Genes: PP_0883

80. L leucine transport via diffusion extracellular to periplasm
   L-Leucine [extracellular space] <-> L-Leucine [compartment p]

81. L lysine transport via diffusion extracellular to periplasm
   L-Lysine [extracellular space] <-> L-Lysine [compartment p]
   Genes: PP_1206

82. L lactate transport via diffusion extracellular to periplasm
   L-Lactate [extracellular space] <-> L-Lactate [compartment p]

83. D Malate transport via diffusion extracellular to periplasm
   D-Malate [extracellular space] <-> D-Malate [compartment p]

84. Malate transport via diffusion extracellular to periplasm
   L-Malate [extracellular space] <-> L-Malate [compartment p]

85. D mannose transport via diffusion extracellular to periplasm
   D-Mannose [extracellular space] <-> D-Mannose [compartment p]

86. Methanol transport via diffusion extracellular to periplasm
   Methanol [extracellular space] <-> Methanol [compartment p]
   Genes: PP_s0001

87. L methionine transport via diffusion extracellular to periplasm
   L-Methionine [extracellular space] <-> L-Methionine [compartment p]

88. magnesium Mg2 transport via diffusion extracellular to periplasm
   Magnesium [extracellular space] <-> Magnesium [compartment p]

89. S methyl L methionine transport via diffusion extracellular to periplasm
   S-Methyl-L-methionine [extracellular space] <-> S-Methyl-L-methionine [compartment p]

90. Manganese Mn2 transport via diffusion extracellular to periplasm
   Manganese [extracellular space] <-> Manganese [compartment p]

91. molybdate transport via diffusion extracellular to periplasm
   Molybdate [extracellular space] <-> Molybdate [compartment p]

92. methanesulfonate transport via diffusion extracellular to periplasm
   Methanesulfonate [extracellular space] <-> Methanesulfonate [compartment p]
   Genes: PP_0234

93. Nicotinic acid transport via diffusion extracellular to periplasm
   Nicotinate [extracellular space] <-> Nicotinate [compartment p]
   Genes: PP_3939

94. sodium transport via diffusion extracellular to periplasm
   Sodium [extracellular space] <-> Sodium [compartment p]

95. ammonia transport via diffusion extracellular to periplasm
   Ammonium [extracellular space] <-> Ammonium [compartment p]

96. nickel transport via diffusion extracellular to periplasm
   Nickel [extracellular space] <-> Nickel [compartment p]

97. nitrite transport via diffusion extracellular to periplasm
   Nitrite [extracellular space] <-> Nitrite [compartment p]

98. nitrate transport via diffusion extracellular to periplasm
   Nitrate [extracellular space] <-> Nitrate [compartment p]

99. nitric oxide transport via diffusion extracellular to periplasm
   Nitric oxide [extracellular space] <-> Nitric oxide [compartment p]

100. oxygen transport via diffusion extracellular to periplasm
   O2 [extracellular space] <-> O2 [compartment p]
   Genes: PP_s0001

101. oxaloacetate transport extracellular, EC 5.3.2.2
   Oxaloacetate [extracellular space] <-> Oxaloacetate [compartment p]

102. Octanoate transport via diffusion extracellular to periplasm
   Octanoate (n-C8:0) [extracellular space] -> Octanoate (n-C8:0) [compartment p]
   Genes: PP_1689

103. ornithine transport via diffusion extracellular to periplasm
   Ornithine [extracellular space] <-> Ornithine [compartment p]

104. Orotate transport via diffusion extracellular to periplasm
   Orotate [extracellular space] <-> Orotate [compartment p]

105. phenethylacetaldehyde transport via diffusion extracellular to periplasm
   Phenylacetaldehyde [extracellular space] <-> Phenylacetaldehyde [compartment p]

106. phenethylamine transport via diffusion extracellular to periplasm
   Phenethylamine [extracellular space] <-> Phenethylamine [compartment p]

107. L phenylalanine transport via diffusion extracellular to periplasm
   L-Phenylalanine [extracellular space] <-> L-Phenylalanine [compartment p]

108. phosphate transport via diffusion extracellular to periplasm
   Phosphate [extracellular space] <-> Phosphate [compartment p]
   Genes: PP_0037

109. Pantothenate transport via diffusion extracellular to periplasm
   (R)-Pantothenate [extracellular space] <-> (R)-Pantothenate [compartment p]

110. propionate transport via diffusion
   Propionate (n-C3:0) [extracellular space] <-> Propionate (n-C3:0) [compartment p]

111. L Prolinylglycine transport via diffusion extracellular to periplasm
   L-Prolinylglycine [extracellular space] <-> L-Prolinylglycine [compartment p]
   Genes: PP_0883

112. putrescine transport via diffusion extracellular to periplasm
   Putrescine [extracellular space] <-> Putrescine [compartment p]

113. pyridoxamine transport via diffusion extracellular
   Pyridoxamine [extracellular space] <-> Pyridoxamine [compartment p]

114. pyruvate transport via diffusion extracellular to periplasm
   Pyruvate [extracellular space] <-> Pyruvate [compartment p]

115. ribose transport via diffusion extracellular to periplasm
   D-Ribose [extracellular space] <-> D-Ribose [compartment p]

116. selenate transport via diffusion extracellular to periplasm
   Selenate [extracellular space] <-> Selenate [compartment p]

117. L serine transport via diffusion extracellular to periplasm
   L-Serine [extracellular space] <-> L-Serine [compartment p]

118. shikimate transport via diffusion extracellular to periplasm
   Shikimate [extracellular space] <-> Shikimate [compartment p]

119. SO2 transport via diffusion extracellular to periplasm
   Sulfur dioxide [extracellular space] <-> Sulfur dioxide [compartment p]

120. sulfite transport via diffusion extracellular to periplasm
   Sulfite [extracellular space] <-> Sulfite [compartment p]

121. sulfate transport via diffusion extracellular to periplasm
   Sulfate [extracellular space] <-> Sulfate [compartment p]

122. spermidine transport via diffusion extracellular to periplasm
   Spermidine [extracellular space] <-> Spermidine [compartment p]

123. succinate transport via diffusion extracellular to periplasm
   Succinate [extracellular space] <-> Succinate [compartment p]

124. sulfoaceate transport via diffusion extracellular to periplasm
   Sulfoacetate [extracellular space] <-> Sulfoacetate [compartment p]
   Genes: PP_0234

125. taurine transport via diffusion extracellular to periplasm
   Taurine [extracellular space] <-> Taurine [compartment p]
   Genes: PP_0234

126. Thiocyanate transport via diffusion extracellular to periplasm
   Thiocyanate [extracellular space] <-> Thiocyanate [compartment p]

127. L threonine transport via diffusion extracellular to periplasm
   L-Threonine [extracellular space] -> L-Threonine [compartment p] Closed in the default model.

128. thymine transport via diffusion extracellular to periplasm
   Thymine [extracellular space] <-> Thymine [compartment p]

129. L tryptophan transport via diffusion extracellular to periplasm
   L-Tryptophan [extracellular space] <-> L-Tryptophan [compartment p]

130. thiosulfate transport via diffusion extracellular to periplasm
   Thiosulfate [extracellular space] <-> Thiosulfate [compartment p]

131. Tetracycline transport via diffusion extracellular to periplasm
   Tetracycline [extracellular space] <-> Tetracycline [compartment p]

132. tungstate transport via diffusion extracellular to periplasm
   Tungstate [extracellular space] <-> Tungstate [compartment p]

133. L tyrosine transport via diffusion extracellular to periplasm
   L-Tyrosine [extracellular space] <-> L-Tyrosine [compartment p]
   Genes: PP_3630

134. uracil transport via diffusion extracellular to periplasm
   Uracil [extracellular space] <-> Uracil [compartment p]

135. Urea transport via diffusion extracellular to periplasm
   Urea [extracellular space] <-> Urea [compartment p]

136. L valine transport via diffusion extracellular to periplasm
   L-Valine [extracellular space] <-> L-Valine [compartment p]

137. xanthine transport via diffusion extracellular to periplasm
   Xanthine [extracellular space] <-> Xanthine [compartment p]

138. zinc Zn2 transport via diffusion extracellular to periplasm
   Zinc [extracellular space] <-> Zinc [compartment p]

139. D Tagatose transport via diffusion extracellular to periplasm
   D-Tagatose [extracellular space] -> D-Tagatose [compartment p]
   Genes: PhoE [STM0320] or OmpF [STM0999] or OmpN [STM1473] or OmpC [STM2267] Closed in the default model.

140. (R)-Propane-1,2-diol transport via diffusion (extracellular to periplasm)
   (R)-Propane-1,2-diol [extracellular space] <-> (R)-Propane-1,2-diol [compartment p]
   Genes: phoE [b0241] or ompF [b0929] or ompN [b1377] or ompC [b2215]

141. N-Acetyl-D-glucosamine transport via diffusion (extracellular to periplasm)
   N-Acetyl-D-glucosamine [extracellular space] -> N-Acetyl-D-glucosamine [compartment p]
   Genes: phoE [b0241] or ompF [b0929] or ompN [b1377] or ompC [b2215] Closed in the default model.

142. N-acetyl-D-mannosamine transport via diffusion (extracellular to periplasm)
   N-Acetyl-D-mannosamine [extracellular space] -> N-Acetyl-D-mannosamine [compartment p]
   Genes: ompC [b2215] or phoE [b0241] or ompF [b0929] or ompN [b1377] Closed in the default model.

143. Allose transport via diffusion (extracellular to periplasm)
   D-Allose [extracellular space] -> D-Allose [compartment p]
   Genes: ompF [b0929] or phoE [b0241] or ompN [b1377] or ompC [b2215] Closed in the default model.

144. Butyrate transport via diffusion (extracellular to periplasm)
   Butyrate (n-C4:0) [extracellular space] <-> Butyrate (n-C4:0) [compartment p]
   Genes: phoE [b0241] or ompF [b0929] or ompN [b1377] or ompC [b2215]

145. Dihydroxyacetone transport via diffusion (extracellular to periplasm)
   Dihydroxyacetone [extracellular space] <-> Dihydroxyacetone [compartment p]
   Genes: phoE [b0241] or ompF [b0929] or ompN [b1377] or ompC [b2215]

146. L-fucose transport via diffusion (extracellular to periplasm)
   L-Fucose [extracellular space] -> L-Fucose [compartment p]
   Genes: phoE [b0241] or ompF [b0929] or ompN [b1377] or ompC [b2215] Closed in the default model.

147. D-galactose transport via diffusion (extracellular to periplasm)
   D-Galactose [extracellular space] -> D-Galactose [compartment p]
   Genes: phoE [b0241] or ompF [b0929] or ompN [b1377] or ompC [b2215] Closed in the default model.

148. Galactitol transport via diffusion (extracellular to periplasm)
   Galactitol [extracellular space] -> Galactitol [compartment p]
   Genes: phoE [b0241] or ompF [b0929] or ompN [b1377] or ompC [b2215] Closed in the default model.

149. D-glucosamine transport via diffusion (extracellular to periplasm)
   D-Glucosamine [extracellular space] -> D-Glucosamine [compartment p]
   Genes: phoE [b0241] or ompF [b0929] or ompN [b1377] or ompC [b2215] Closed in the default model.

150. Glycerol-3-phosphate transport via diffusion (extracellular to periplasm)
   Glycerol 3-phosphate [extracellular space] -> Glycerol 3-phosphate [compartment p]
   Genes: phoE [b0241] or ompF [b0929] or ompN [b1377] or ompC [b2215] Closed in the default model.

151. L-Lyxose transport via diffusion (extracellular to periplasm)
   L-Lyxose [extracellular space] <-> L-Lyxose [compartment p]
   Genes: phoE [b0241] or ompF [b0929] or ompN [b1377] or ompC [b2215]

152. Mannitol transport via diffusion (extracellular to periplasm)
   D-Mannitol [extracellular space] -> D-Mannitol [compartment p]
   Genes: ompN [b1377] or ompC [b2215] or phoE [b0241] or ompF [b0929] Closed in the default model.

153. D-sorbitol transport via diffusion (extracellular to periplasm)
   D-Sorbitol [extracellular space] -> D-Sorbitol [compartment p]
   Genes: phoE [b0241] or ompF [b0929] or ompN [b1377] or ompC [b2215] Closed in the default model.

154. Tartrate transport via diffusion (extracellular to periplasm)
   L-tartrate [extracellular space] <-> L-tartrate [compartment p]
   Genes: phoE [b0241] or ompF [b0929] or ompN [b1377] or ompC [b2215]

155. Tyramine transport via diffusion (extracellular to periplasm)
   Tyramine [extracellular space] <-> Tyramine [compartment p]
   Genes: phoE [b0241] or ompF [b0929] or ompN [b1377] or ompC [b2215]

156. 4-hydroxyphenylacetaldehyde transport via diffusion (extracellular to periplasm)
   4-Hydroxyphenylacetaldehyde [extracellular space] <-> 4-Hydroxyphenylacetaldehyde [compartment p]
   Genes: phoE [b0241] or ompF [b0929] or ompN [b1377] or ompC [b2215]

157. L proline transport via diffusion extracellular to periplasm
   L-Proline [extracellular space] <-> L-Proline [compartment p]
   Genes: opdB [PP_5250]

Genes: PP_1419, PP_2058, PP_0883, PP_1206, PP_0234, PP_s0001, PP_1689, PP_1019, PP_1445, PP_1173, PP_0799, PP_3939, PP_0037, PP_3630, PhoE, OmpF, OmpN, OmpC, phoE, ompF, ompN, ompC, opdB